Thiamine metabolism - Novosphingobium sp. EMRT-2
KEGG pathway nor00730
Organism: Novosphingobium sp. EMRT-2 (Prokaryotes > Bacteria > Alphaproteobacteria > Novosphingobium)
The steps and any description are KEGG's general ones. This genome's genes are matched to them by orthology.
Class: Metabolism > Metabolism of cofactors and vitamins

Thiamine biosynthesis, prokaryotes, AIR (+ DXP/tyrosine) => TMP/TPP (module M00127, partly present)
(1) Sulfur-carrier protein => Adenylyl-[sulfur-carrier protein]. Reaction R07459. No gene is listed for this step.
(2) Adenylyl-[sulfur-carrier protein] => Thiocarboxy-[sulfur-carrier protein]. Reaction R07461. No gene is listed for this step.
(3) New starting compound: L-Tyrosine => Iminoglycine. Reaction R10246. No gene is listed for this step.
(4) 1-Deoxy-D-xylulose 5-phosphate + Iminoglycine + Thiocarboxy-[sulfur-carrier protein] => 2-[(2R,5Z)-2-Carboxy-4-methylthiazol-5(2H)-ylidene]ethyl phosphate. 1-Deoxy-D-xylulose 5-phosphate + Iminoglycine + Thiocarboxy-[sulfur-carrier protein] <=> 2-[(2R,5Z)-2-Carboxy-4-methylthiazol-5(2H)-ylidene]ethyl phosphate + Sulfur-carrier protein + 2 H2O (R10247, EC 2.8.1.10). Catalysed by thiazole synthase: thiS (FA702_09990).
(5) 2-[(2R,5Z)-2-Carboxy-4-methylthiazol-5(2H)-ylidene]ethyl phosphate => 2-(2-Carboxy-4-methylthiazol-5-yl)ethyl phosphate. Reaction R09977. No gene is listed for this step.
(6) New starting compound: Aminoimidazole ribotide => 4-Amino-2-methyl-5-(phosphooxymethyl)pyrimidine. Aminoimidazole ribotide + S-Adenosyl-L-methionine <=> 4-Amino-2-methyl-5-(phosphooxymethyl)pyrimidine + 5'-Deoxyadenosine + L-Methionine + Formate + CO (R03472, EC 4.1.99.17). Catalysed by phosphomethylpyrimidine synthase: thiC (FA702_16885).
(7) 4-Amino-2-methyl-5-(phosphooxymethyl)pyrimidine => 4-Amino-5-hydroxymethyl-2-methylpyrimidine diphosphate. ATP + 4-Amino-2-methyl-5-(phosphooxymethyl)pyrimidine <=> ADP + 4-Amino-5-hydroxymethyl-2-methylpyrimidine diphosphate (R04509, EC 2.7.4.7). Catalysed by hydroxymethylpyrimidine/phosphomethylpyrimidine kinase: thiD (FA702_11715).
(8) 4-Amino-5-hydroxymethyl-2-methylpyrimidine diphosphate + 2-(2-Carboxy-4-methylthiazol-5-yl)ethyl phosphate => Thiamin monophosphate. 4-Amino-5-hydroxymethyl-2-methylpyrimidine diphosphate + 2-(2-Carboxy-4-methylthiazol-5-yl)ethyl phosphate <=> Thiamin monophosphate + Diphosphate + CO2 (R10712, EC 2.5.1.3). Catalysed by thiamine-phosphate pyrophosphorylase: FA702_01940, FA702_12860.
(9) Thiamin monophosphate => Thiamin diphosphate. ATP + Thiamin monophosphate <=> ADP + Thiamin diphosphate (R00617, EC 2.7.4.16). Catalysed by thiamine-monophosphate kinase: thiL (FA702_07105).

Thiamine salvage pathway, HMP/HET => TMP (module M00899, partly present)
(1) 5-(2-Hydroxyethyl)-4-methylthiazole => 4-Methyl-5-(2-phosphooxyethyl)thiazole. Reaction R04448. No gene is listed for this step.
(2) New starting compound: 4-Amino-5-hydroxymethyl-2-methylpyrimidine => 4-Amino-2-methyl-5-(phosphooxymethyl)pyrimidine. ATP + 4-Amino-5-hydroxymethyl-2-methylpyrimidine <=> ADP + 4-Amino-2-methyl-5-(phosphooxymethyl)pyrimidine (R03471, EC 2.7.1.49). Catalysed by hydroxymethylpyrimidine/phosphomethylpyrimidine kinase: thiD.
(3) 4-Amino-2-methyl-5-(phosphooxymethyl)pyrimidine => 4-Amino-5-hydroxymethyl-2-methylpyrimidine diphosphate. Reaction R04509 (thiD), as in step 7 of module M00127.
(4) 4-Amino-5-hydroxymethyl-2-methylpyrimidine diphosphate + 4-Methyl-5-(2-phosphooxyethyl)thiazole => Thiamin monophosphate. 4-Amino-5-hydroxymethyl-2-methylpyrimidine diphosphate + 4-Methyl-5-(2-phosphooxyethyl)thiazole <=> Diphosphate + Thiamin monophosphate (R03223, EC 2.5.1.3). Catalysed by thiamine-phosphate pyrophosphorylase: FA702_01940, FA702_12860.

Further reactions
  Thiamin diphosphate => Thiamin triphosphate. Thiamin diphosphate + ADP <=> Thiamin triphosphate + AMP (R11319, EC 2.7.4.3). Catalysed by adenylate kinase: FA702_13440.
  D-Glyceraldehyde 3-phosphate + Pyruvate => 1-Deoxy-D-xylulose 5-phosphate. Pyruvate + D-Glyceraldehyde 3-phosphate <=> 1-Deoxy-D-xylulose 5-phosphate + CO2 (R05636, EC 2.2.1.7). Catalysed by 1-deoxy-D-xylulose-5-phosphate synthase: FA702_10800, FA702_04995.
  [Enzyme]-cysteine + L-Cysteine => [Enzyme]-S-sulfanylcysteine. [Enzyme]-cysteine + L-Cysteine <=> [Enzyme]-S-sulfanylcysteine + L-Alanine (R07460, EC 2.8.1.7). Catalysed by cysteine desulfurase: FA702_16275, FA702_16280.
